MLST in Streptococcus thermophilus CNRZ1066
Subsystem of Streptococcus thermophilus CNRZ1066 SEED model (ModelSEED/ProjectNotebooks), a genome-scale metabolic model of Streptococcus thermophilus CNRZ1066. It holds 4 reactions and 3 genes.

1. Acetyl-CoA:orthophosphate acetyltransferase, EC 2.3.1.8
   Phosphate + Acetyl-CoA + H+ <=> CoA + Acetylphosphate  (cytosol)
   Genes: peg.774

2. ATP:(d)GMP phosphotransferase, EC 2.7.4.8
   ATP + dGMP <=> ADP + dGDP  (cytosol)
   Genes: peg.588

3. ATP:(d)GMP phosphotransferase, EC 2.7.4.8
   ATP + GMP <=> ADP + GDP  (cytosol)
   Genes: peg.588

4. D-Glyceraldehyde-3-phosphate ketol-isomerase, EC 5.3.1.1
   Glyceraldehyde3-phosphate <=> Glycerone-phosphate  (cytosol)
   Genes: peg.1320